Pathway: Biosynthesis of secondary metabolites - Tetragenococcus osmophilus (part 1 of 2)
KEGG pathway too01110
Organism: Tetragenococcus osmophilus (Prokaryotes > Bacteria > Bacilli > Tetragenococcus)
The steps and any description are KEGG's general ones. This genome's genes are matched to them by orthology.
Class: Pathway map

Threonine biosynthesis, aspartate => homoserine => threonine (module M00018, complete in this genome)
Step 1: L-Aspartate <=> 4-Phospho-L-aspartate. ATP + L-Aspartate <=> ADP + 4-Phospho-L-aspartate (R00480, EC 2.7.2.4). Catalysed by aspartate kinase: C7K38_01260.
Step 2: 4-Phospho-L-aspartate <=> L-Aspartate 4-semialdehyde. L-Aspartate 4-semialdehyde + Orthophosphate + NADP+ <=> 4-Phospho-L-aspartate + NADPH + H+ (R02291, EC 1.2.1.11). Catalysed by aspartate-semialdehyde dehydrogenase: C7K38_03070.
Step 3: L-Aspartate 4-semialdehyde <=> L-Homoserine. L-Homoserine + NAD+ <=> L-Aspartate 4-semialdehyde + NADH + H+ (R01773, EC 1.1.1.3). Catalysed by homoserine dehydrogenase: C7K38_10980. Alternatively: L-Homoserine + NADP+ <=> L-Aspartate 4-semialdehyde + NADPH + H+ (R01775, EC 1.1.1.3). Catalysed by homoserine dehydrogenase: C7K38_10980.
Step 4: L-Homoserine <=> O-Phospho-L-homoserine. ATP + L-Homoserine <=> ADP + O-Phospho-L-homoserine (R01771, EC 2.7.1.39). Catalysed by homoserine kinase: C7K38_10975.
Step 5: O-Phospho-L-homoserine <=> L-Threonine. O-Phospho-L-homoserine + H2O <=> L-Threonine + Orthophosphate (R01466, EC 4.2.3.1). Catalysed by threonine synthase: C7K38_09945.

C10-C20 isoprenoid biosynthesis, bacteria (module M00364, complete in this genome)
Step 1: Dimethylallyl diphosphate + Isopentenyl diphosphate <=> Geranyl diphosphate. Dimethylallyl diphosphate + Isopentenyl diphosphate <=> Diphosphate + Geranyl diphosphate (R01658, EC 2.5.1.1). Catalysed by geranylgeranyl diphosphate synthase, type II: C7K38_07215.
Step 2: Geranyl diphosphate + Isopentenyl diphosphate <=> trans,trans-Farnesyl diphosphate. Geranyl diphosphate + Isopentenyl diphosphate <=> Diphosphate + trans,trans-Farnesyl diphosphate (R02003, EC 2.5.1.10). Catalysed by geranylgeranyl diphosphate synthase, type II: C7K38_07215.
Step 3: trans,trans-Farnesyl diphosphate + Isopentenyl diphosphate <=> Geranylgeranyl diphosphate. trans,trans-Farnesyl diphosphate + Isopentenyl diphosphate <=> Diphosphate + Geranylgeranyl diphosphate (R02061, EC 2.5.1.29). Catalysed by geranylgeranyl diphosphate synthase, type II: C7K38_07215.

Cysteine biosynthesis, serine => cysteine (module M00021, complete in this genome)
Step 1: L-Serine <=> O-Acetyl-L-serine. L-Serine + Acetyl-CoA <=> O-Acetyl-L-serine + CoA (R00586, EC 2.3.1.30). Catalysed by serine O-acetyltransferase: C7K38_06630.
Step 2: O-Acetyl-L-serine + Hydrogen sulfide <=> L-Cysteine. O-Acetyl-L-serine + Hydrogen sulfide <=> L-Cysteine + Acetate (R00897, EC 2.5.1.47). Catalysed by cysteine synthase: cysK (C7K38_06605), C7K38_06620.

Lysine biosynthesis, DAP aminotransferase pathway, aspartate => lysine (module M00527, partly present)
Step 1: L-Aspartate <=> 4-Phospho-L-aspartate. Reaction R00480 (C7K38_01260), as in step 1 of module M00018.
Step 2: 4-Phospho-L-aspartate <=> L-Aspartate 4-semialdehyde. Reaction R02291 (C7K38_03070), as in step 2 of module M00018.
Step 3: L-Aspartate 4-semialdehyde <=> (2S,4S)-4-Hydroxy-2,3,4,5-tetrahydrodipicolinate. L-Aspartate 4-semialdehyde + Pyruvate <=> (2S,4S)-4-Hydroxy-2,3,4,5-tetrahydrodipicolinate + H2O (R10147, EC 4.3.3.7). Catalysed by 4-hydroxy-tetrahydrodipicolinate synthase: C7K38_01950, C7K38_06720.
Step 4: (2S,4S)-4-Hydroxy-2,3,4,5-tetrahydrodipicolinate <=> 2,3,4,5-Tetrahydrodipicolinate. 2,3,4,5-Tetrahydrodipicolinate + NAD+ + H2O <=> (2S,4S)-4-Hydroxy-2,3,4,5-tetrahydrodipicolinate + NADH + H+ (R04198, EC 1.17.1.8). Catalysed by 4-hydroxy-tetrahydrodipicolinate reductase: C7K38_06715. Alternatively: 2,3,4,5-Tetrahydrodipicolinate + NADP+ + H2O <=> (2S,4S)-4-Hydroxy-2,3,4,5-tetrahydrodipicolinate + NADPH + H+ (R04199, EC 1.17.1.8). Catalysed by 4-hydroxy-tetrahydrodipicolinate reductase: C7K38_06715.
Step 5: 2,3,4,5-Tetrahydrodipicolinate <=> LL-2,6-Diaminoheptanedioate. Reaction R07613. No gene is listed for this step.
Step 6: LL-2,6-Diaminoheptanedioate <=> meso-2,6-Diaminoheptanedioate (R02735, EC 5.1.1.7). Catalysed by diaminopimelate epimerase: C7K38_06735.
Step 7: meso-2,6-Diaminoheptanedioate <=> L-Lysine. meso-2,6-Diaminoheptanedioate <=> L-Lysine + CO2 (R00451, EC 4.1.1.20). Catalysed by diaminopimelate decarboxylase: lysA (C7K38_06730).

Shikimate pathway, phosphoenolpyruvate + erythrose-4P => chorismate (module M00022, partly present)
Step 1: Phosphoenolpyruvate + D-Erythrose 4-phosphate <=> 2-Dehydro-3-deoxy-D-arabino-heptonate 7-phosphate. Phosphoenolpyruvate + D-Erythrose 4-phosphate + H2O <=> 2-Dehydro-3-deoxy-D-arabino-heptonate 7-phosphate + Orthophosphate (R01826, EC 2.5.1.54). Catalysed by 3-deoxy-7-phosphoheptulonate synthase: aroF (C7K38_09545).
Step 2: 2-Dehydro-3-deoxy-D-arabino-heptonate 7-phosphate <=> 3-Dehydroquinate. 2-Dehydro-3-deoxy-D-arabino-heptonate 7-phosphate <=> 3-Dehydroquinate + Orthophosphate (R03083, EC 4.2.3.4). Catalysed by 3-dehydroquinate synthase: aroB (C7K38_09550).
Step 3: 3-Dehydroquinate <=> 3-Dehydroshikimate. 3-Dehydroquinate <=> 3-Dehydroshikimate + H2O (R03084, EC 4.2.1.10). Catalysed by 3-dehydroquinate dehydratase I: aroD (C7K38_07600).
Step 4: 3-Dehydroshikimate <=> Shikimate. Reaction R02413. No gene is listed for this step.
Step 5: Shikimate <=> Shikimate 3-phosphate. ATP + Shikimate <=> ADP + Shikimate 3-phosphate (R02412, EC 2.7.1.71). Catalysed by shikimate kinase: C7K38_09570.
Step 6: Shikimate 3-phosphate <=> 5-O-(1-Carboxyvinyl)-3-phosphoshikimate. Phosphoenolpyruvate + Shikimate 3-phosphate <=> Orthophosphate + 5-O-(1-Carboxyvinyl)-3-phosphoshikimate (R03460, EC 2.5.1.19). Catalysed by 3-phosphoshikimate 1-carboxyvinyltransferase: aroA (C7K38_09565).
Step 7: 5-O-(1-Carboxyvinyl)-3-phosphoshikimate <=> Chorismate. 5-O-(1-Carboxyvinyl)-3-phosphoshikimate <=> Chorismate + Orthophosphate (R01714, EC 4.2.3.5). Catalysed by chorismate synthase: C7K38_09555.

Menaquinone biosynthesis, chorismate (+ polyprenyl-PP) => menaquinol (module M00116, partly present)
Step 1: Chorismate <=> Isochorismate. Reaction R01717. No gene is listed for this step.
Step 2: Isochorismate <=> 2-Succinyl-5-enolpyruvyl-6-hydroxy-3-cyclohexene-1-carboxylate. Reaction R08165. No gene is listed for this step.
Step 3: 2-Succinyl-5-enolpyruvyl-6-hydroxy-3-cyclohexene-1-carboxylate <=> (1R,6R)-6-Hydroxy-2-succinylcyclohexa-2,4-diene-1-carboxylate. Reaction R08166. No gene is listed for this step.
Step 4: (1R,6R)-6-Hydroxy-2-succinylcyclohexa-2,4-diene-1-carboxylate <=> 2-Succinylbenzoate. Reaction R04031. No gene is listed for this step.
Step 5: 2-Succinylbenzoate <=> 2-Succinylbenzoyl-CoA. ATP + 2-Succinylbenzoate + CoA <=> AMP + Diphosphate + 2-Succinylbenzoyl-CoA (R04030, EC 6.2.1.26). Catalysed by o-succinylbenzoate---CoA ligase: menE (C7K38_02285).
Step 6: 2-Succinylbenzoyl-CoA <=> 1,4-Dihydroxy-2-naphthoyl-CoA. 2-Succinylbenzoyl-CoA <=> 1,4-Dihydroxy-2-naphthoyl-CoA + H2O (R07263, EC 4.1.3.36). Catalysed by naphthoate synthase: C7K38_02290.
Step 7: 1,4-Dihydroxy-2-naphthoyl-CoA <=> 1,4-Dihydroxy-2-naphthoate. 1,4-Dihydroxy-2-naphthoyl-CoA + H2O <=> 1,4-Dihydroxy-2-naphthoate + CoA (R07262, EC 3.1.2.28). Catalysed by 1,4-dihydroxy-2-naphthoyl-CoA hydrolase: C7K38_02295.
Step 8: 1,4-Dihydroxy-2-naphthoate + all-trans-Polyprenyl diphosphate <=> Demethylmenaquinol. all-trans-Polyprenyl diphosphate + 1,4-Dihydroxy-2-naphthoate <=> Demethylmenaquinol + Diphosphate + CO2 (R10757, EC 2.5.1.74). Catalysed by 1,4-dihydroxy-2-naphthoate polyprenyltransferase: C7K38_04850.
Step 9: Demethylmenaquinol <=> Menaquinol. Demethylmenaquinol + S-Adenosyl-L-methionine <=> Menaquinol + S-Adenosyl-L-homocysteine (R09736, EC 2.1.1.163). Catalysed by demethylmenaquinone methyltransferase / 2-methoxy-6-polyprenyl-1,4-benzoquinol methylase: C7K38_06585.

C5 isoprenoid biosynthesis, mevalonate pathway (module M00095, partly present)
Step 1: Acetyl-CoA <=> Acetoacetyl-CoA. Reaction R00238. No gene is listed for this step.
Step 2: Acetoacetyl-CoA + Acetyl-CoA <=> (S)-3-Hydroxy-3-methylglutaryl-CoA. (S)-3-Hydroxy-3-methylglutaryl-CoA + CoA <=> Acetyl-CoA + H2O + Acetoacetyl-CoA (R01978, EC 2.3.3.10). Catalysed by hydroxymethylglutaryl-CoA synthase: C7K38_07990.
Step 3: (S)-3-Hydroxy-3-methylglutaryl-CoA <=> (R)-Mevalonate. Reaction R02082. No gene is listed for this step.
Step 4: (R)-Mevalonate <=> (R)-5-Phosphomevalonate. ATP + (R)-Mevalonate <=> ADP + (R)-5-Phosphomevalonate (R02245, EC 2.7.1.36). Catalysed by mevalonate kinase: mvk (C7K38_03530).
Step 5: (R)-5-Phosphomevalonate <=> (R)-5-Diphosphomevalonate. ATP + (R)-5-Phosphomevalonate <=> ADP + (R)-5-Diphosphomevalonate (R03245, EC 2.7.4.2). Catalysed by phosphomevalonate kinase: C7K38_03540.
Step 6: (R)-5-Diphosphomevalonate <=> Isopentenyl diphosphate. ATP + (R)-5-Diphosphomevalonate <=> ADP + Orthophosphate + Isopentenyl diphosphate + CO2 (R01121, EC 4.1.1.33). Catalysed by diphosphomevalonate decarboxylase: mvaD (C7K38_03535).
Step 7: Isopentenyl diphosphate <=> Dimethylallyl diphosphate (R01123, EC 5.3.3.2). Catalysed by isopentenyl-diphosphate Delta-isomerase: C7K38_03545.

Ornithine-ammonia cycle (module M00978, partly present)
Step 1: Ammonia <=> L-Glutamine. ATP + L-Glutamate + Ammonia <=> ADP + Orthophosphate + L-Glutamine (R00253, EC 6.3.1.2). Catalysed by glutamine synthetase: glnA (C7K38_01130).
Step 2: L-Glutamine <=> Carbamoyl phosphate. 2 ATP + L-Glutamine + HCO3- + H2O <=> 2 ADP + Orthophosphate + L-Glutamate + Carbamoyl phosphate (R00575, EC 6.3.5.5). Catalysed by carbamoyl-phosphate synthase large subunit: C7K38_09495; carbamoyl-phosphate synthase small subunit: C7K38_09490.
Step 3: Carbamoyl phosphate <=> L-Citrulline. Carbamoyl phosphate + L-Ornithine <=> Orthophosphate + L-Citrulline (R01398, EC 2.1.3.3). Catalysed by ornithine carbamoyltransferase: argF (C7K38_04755).
Step 4: L-Citrulline <=> N-(L-Arginino)succinate. ATP + L-Citrulline + L-Aspartate <=> AMP + Diphosphate + N-(L-Arginino)succinate (R01954, EC 6.3.4.5). Catalysed by argininosuccinate synthase: C7K38_08830.
Step 5: N-(L-Arginino)succinate <=> L-Arginine. N-(L-Arginino)succinate <=> Fumarate + L-Arginine (R01086, EC 4.3.2.1). Catalysed by argininosuccinate lyase: argH (C7K38_08825).
Step 6: L-Arginine <=> CO2 + Ammonia. Reaction R13308. No gene is listed for this step.

Trehalose biosynthesis, D-glucose-1P => trehalose (module M00565, partly present)
Step 1: D-Glucose 1-phosphate <=> ADP-glucose. ATP + D-Glucose 1-phosphate <=> Diphosphate + ADP-glucose (R00948, EC 2.7.7.27). Catalysed by glucose-1-phosphate adenylyltransferase: glgD (C7K38_10300), C7K38_10305.
Step 2: ADP-glucose <=> Amylose. ADP-glucose + Amylose <=> ADP + Amylose (R02421, EC 2.4.1.21). Catalysed by starch synthase: C7K38_10295.
Step 3: Amylose <=> Starch (R02110, EC 2.4.1.18). Catalysed by 1,4-alpha-glucan branching enzyme: C7K38_10310.
Step 4: Starch <=> Maltodextrin. Reaction R11261. No gene is listed for this step.
Step 5: Maltodextrin <=> 1-alpha-D-[(1->4)-alpha-D-Glucosyl](n-1)-alpha-D-glucopyranoside. Reaction R01824. No gene is listed for this step.
Step 6: 1-alpha-D-[(1->4)-alpha-D-Glucosyl](n-1)-alpha-D-glucopyranoside <=> alpha,alpha-Trehalose. Reaction R11256. No gene is listed for this step.

Phenylalanine biosynthesis, chorismate => phenylpyruvate => phenylalanine (module M00024, partly present)
Step 1: Chorismate <=> Prephenate (R01715, EC 5.4.99.5). Catalysed by chorismate mutase: C7K38_08630.
Step 2: Prephenate <=> Phenylpyruvate. Prephenate <=> Phenylpyruvate + H2O + CO2 (R01373, EC 4.2.1.51). Catalysed by prephenate dehydratase: C7K38_09575.
Step 3: Phenylpyruvate <=> L-Phenylalanine. Reaction R00694. No gene is listed for this step.

Further reactions
trans,trans-Farnesyl diphosphate <=> Presqualene diphosphate. 2 trans,trans-Farnesyl diphosphate <=> Diphosphate + Presqualene diphosphate (R00702, EC 2.5.1.96). Catalysed by 4,4'-diapophytoene synthase: C7K38_02270.
15-cis-Phytoene <=> all-trans-Phytofluene. 15-cis-Phytoene + Acceptor <=> all-trans-Phytofluene + Reduced acceptor (R09692, EC 1.3.99.28, 1.3.99.29, 1.3.99.31). Catalysed by phytoene desaturase: C7K38_02265, C7K38_02420.
all-trans-Phytofluene <=> all-trans-zeta-Carotene. all-trans-Phytofluene + Acceptor <=> all-trans-zeta-Carotene + Reduced acceptor (R04787, EC 1.3.99.28, 1.3.99.29, 1.3.99.31). Catalysed by phytoene desaturase: C7K38_02265, C7K38_02420.
all-trans-zeta-Carotene <=> all-trans-Neurosporene. all-trans-zeta-Carotene + Reduced acceptor + Oxygen <=> all-trans-Neurosporene + 2 H2O + Acceptor (R04798, EC 1.3.99.26, 1.3.99.28, 1.3.99.31). Catalysed by phytoene desaturase: C7K38_02265, C7K38_02420.
all-trans-Neurosporene <=> Lycopene. all-trans-Neurosporene + Reduced acceptor + Oxygen <=> Lycopene + Acceptor + 2 H2O (R04800, EC 1.3.99.26, 1.3.99.31). Catalysed by phytoene desaturase: C7K38_02265, C7K38_02420.
(S)-3-Hydroxy-3-methylglutaryl-CoA <=> (R)-Mevalonate. (R)-Mevalonate + CoA + 2 NAD+ <=> (S)-3-Hydroxy-3-methylglutaryl-CoA + 2 NADH + 2 H+ (R02081, EC 1.1.1.88). Catalysed by hydroxymethylglutaryl-CoA reductase: C7K38_07995.
3-Methyl-2-oxobutanoic acid <=> L-Valine. L-Valine + 2-Oxoglutarate <=> 3-Methyl-2-oxobutanoic acid + L-Glutamate (R01214, EC 2.6.1.42). Catalysed by branched-chain amino acid aminotransferase: C7K38_06490.
(S)-3-Methyl-2-oxopentanoic acid <=> L-Isoleucine. L-Isoleucine + 2-Oxoglutarate <=> (S)-3-Methyl-2-oxopentanoic acid + L-Glutamate (R02199, EC 2.6.1.42). Catalysed by branched-chain amino acid aminotransferase: C7K38_06490.
L-Histidinol phosphate <=> L-Histidinol. L-Histidinol phosphate + H2O <=> L-Histidinol + Orthophosphate (R03013, EC 3.1.3.15). Catalysed by histidinol-phosphatase (PHP family): C7K38_02990.
2-Phosphoglycolate <=> Glycolate. 2-Phosphoglycolate + H2O <=> Glycolate + Orthophosphate (R01334, EC 3.1.3.18). Catalysed by phosphoglycolate phosphatase: C7K38_01525.
Hydrogen peroxide <=> Oxygen. 2 Hydrogen peroxide <=> Oxygen + 2 H2O (R00009, EC 1.11.1.6). Catalysed by catalase: C7K38_09640.
Glycine <=> L-Serine. 5,10-Methylenetetrahydrofolate + Glycine + H2O <=> Tetrahydrofolate + L-Serine (R00945, EC 2.1.2.1). Catalysed by glycine hydroxymethyltransferase: glyA (C7K38_03695).
Hydroxypyruvate <=> D-Glycerate. D-Glycerate + NAD+ <=> Hydroxypyruvate + NADH + H+ (R01388, EC 1.1.1.29). Catalysed by glycerate dehydrogenase: C7K38_09635.
Glycine <=> Ammonia. Glycine + Tetrahydrofolate + NAD+ <=> 5,10-Methylenetetrahydrofolate + Ammonia + CO2 + NADH + H+ (R01221, EC 1.4.1.27). Catalysed by dihydrolipoyl dehydrogenase: lpdA (C7K38_10140); glycine cleavage system H protein: C7K38_03670.
5-Amino-6-(5'-phospho-D-ribitylamino)uracil <=> 5-Amino-6-(1-D-ribitylamino)uracil. 5-Amino-6-(5'-phospho-D-ribitylamino)uracil + H2O <=> 5-Amino-6-(1-D-ribitylamino)uracil + Orthophosphate (R07280, EC 3.1.3.104). Catalysed by 5-amino-6-(5-phospho-D-ribitylamino)uracil phosphatase: C7K38_07645.
Riboflavin <=> FMN. ATP + Riboflavin <=> ADP + FMN (R00549, EC 2.7.1.26). Catalysed by riboflavin kinase / FMN adenylyltransferase: C7K38_08980.
FMN <=> FAD. ATP + FMN <=> Diphosphate + FAD (R00161, EC 2.7.7.2). Catalysed by riboflavin kinase / FMN adenylyltransferase: C7K38_08980.
2-Methoxy-6-all-trans-polyprenyl-1,4-benzoquinol <=> 5-Methoxy-2-methyl-3-(all-trans-polyprenyl)benzene-1,4-diol. S-Adenosyl-L-methionine + 2-Methoxy-6-all-trans-polyprenyl-1,4-benzoquinol <=> S-Adenosyl-L-homocysteine + 5-Methoxy-2-methyl-3-(all-trans-polyprenyl)benzene-1,4-diol (R09737, EC 2.1.1.201). Catalysed by demethylmenaquinone methyltransferase / 2-methoxy-6-polyprenyl-1,4-benzoquinol methylase: C7K38_06585.
D-Fructose 6-phosphate <=> D-Mannose 6-phosphate. D-Mannose 6-phosphate <=> D-Fructose 6-phosphate (R00772, EC 5.3.1.8). Catalysed by mannose-6-phosphate isomerase: manA (C7K38_03775), C7K38_07915.
4-(Cytidine 5'-diphospho)-2-C-methyl-D-erythritol <=> 2-Phospho-4-(cytidine 5'-diphospho)-2-C-methyl-D-erythritol. 4-(Cytidine 5'-diphospho)-2-C-methyl-D-erythritol + ATP <=> 2-Phospho-4-(cytidine 5'-diphospho)-2-C-methyl-D-erythritol + ADP (R05634, EC 2.7.1.148). Catalysed by 4-diphosphocytidyl-2-C-methyl-D-erythritol kinase: C7K38_04175.
Anthraniloyl-CoA <=> 2-Methylquinolin-4-ol. Anthraniloyl-CoA + 2 Malonyl-CoA <=> 2-Methylquinolin-4-ol + 3 CO2 + 3 CoA (R12049, EC 2.3.1.-). Catalysed by acyl carrier protein: acpP (C7K38_05825), C7K38_08375.
L-Methionine <=> S-Adenosyl-L-methionine. Orthophosphate + Diphosphate + S-Adenosyl-L-methionine <=> ATP + L-Methionine + H2O (R00177, EC 2.5.1.6). Catalysed by S-adenosylmethionine synthetase: C7K38_05105.
2-Dehydropantoate <=> (R)-Pantoate. (R)-Pantoate + NADP+ <=> 2-Dehydropantoate + NADPH + H+ (R02472, EC 1.1.1.169). Catalysed by 2-dehydropantoate 2-reductase: C7K38_00945.
L-Arogenate <=> L-Phenylalanine. L-Arogenate <=> L-Phenylalanine + H2O + CO2 (R00691, EC 4.2.1.51). Catalysed by prephenate dehydratase: C7K38_09575.
Presqualene diphosphate <=> 4,4'-Diapophytoene. Presqualene diphosphate <=> 4,4'-Diapophytoene + Diphosphate (R09793, EC 2.5.1.96). Catalysed by 4,4'-diapophytoene synthase: C7K38_02270.
trans,trans-Farnesyl diphosphate <=> di-trans,poly-cis-Undecaprenyl diphosphate. trans,trans-Farnesyl diphosphate + 8 Isopentenyl diphosphate <=> di-trans,poly-cis-Undecaprenyl diphosphate + 8 Diphosphate (R06447, EC 2.5.1.31). Catalysed by undecaprenyl diphosphate synthase: C7K38_08260.
Acyl-carrier protein + Malonyl-CoA <=> Malonyl-[acyl-carrier protein]. Malonyl-CoA + Acyl-carrier protein <=> CoA + Malonyl-[acyl-carrier protein] (R01626, EC 2.3.1.39). Catalysed by [acyl-carrier-protein] S-malonyltransferase: fabD (C7K38_08380).
Acetyl-CoA <=> Malonyl-CoA. ATP + Acetyl-CoA + HCO3- <=> ADP + Orthophosphate + Malonyl-CoA (R00742, EC 6.4.1.2). Catalysed by acetyl-CoA carboxylase, biotin carboxylase subunit: C7K38_08405; acetyl-CoA carboxylase carboxyl transferase subunit alpha: C7K38_08415; acetyl-CoA carboxylase carboxyl transferase subunit beta: C7K38_08410; acetyl-CoA carboxylase biotin carboxyl carrier protein: accB (C7K38_08395).
Acetaldehyde <=> Acetate. Acetaldehyde + NAD+ + H2O <=> Acetate + NADH + H+ (R00710, EC 1.2.1.3). Catalysed by aldehyde dehydrogenase (NAD+): C7K38_09665.
cis-beta-D-Glucosyl-2-hydroxycinnamate <=> cis-2-Hydroxycinnamate. cis-beta-D-Glucosyl-2-hydroxycinnamate + H2O <=> cis-2-Hydroxycinnamate + D-Glucose (R04998, EC 3.2.1.21). Catalysed by beta-glucosidase: C7K38_02260, C7K38_02350.
Malonyl-CoA <=> Dodecanoyl-[acyl-carrier protein]. Malonyl-CoA + Acetyl-CoA <=> Dodecanoyl-[acyl-carrier protein] (R11671). Catalysed by 3-oxoacyl-[acyl-carrier protein] reductase: fabG (C7K38_08385), C7K38_09375; enoyl-[acyl-carrier protein] reductase I: C7K38_09175; [acyl-carrier-protein] S-malonyltransferase: fabD.
Oxaloacetate <=> Phosphoenolpyruvate. ATP + Oxaloacetate <=> ADP + Phosphoenolpyruvate + CO2 (R00341, EC 4.1.1.49). Catalysed by phosphoenolpyruvate carboxykinase (ATP): C7K38_06190.
Phosphoenolpyruvate + Glycerone <=> Pyruvate + Glycerone phosphate (R01012, EC 2.7.1.121). Catalysed by phosphoenolpyruvate---glycerone phosphotransferase subunit DhaK: dhaK (C7K38_03280).
Pyruvate <=> Phosphoenolpyruvate. ATP + Pyruvate <=> ADP + Phosphoenolpyruvate (R00200, EC 2.7.1.40). Catalysed by pyruvate kinase: pyk (C7K38_07675).
